Methylglyoxal Metabolism in Escherichia coli str. K-12 substr. MG1655
Subsystem of iJO1366 (benit005/ADI_pathway), a genome-scale metabolic model of Escherichia coli str. K-12 substr. MG1655. It holds 9 reactions and 8 genes.
The model file names no subsystems; reactions are grouped by the subsystem or pathway that their identifiers have in BiGG, VMH, KEGG or MetaCyc, so a group may be only a fragment of its pathway.

1. Aminoacetone:oxygen oxidoreductase(deaminating)(flavin-containing), EC 1.4.3.4, 1.4.3.21, 1.4.3.6
   Aminoacetone + H2O + O2 => Hydrogen peroxide + Methylglyoxal + Ammonium  (cytosol)
   Rhea 28187, 28189; KEGG R02529; MetaNetX MNXR95149

2. Aldose reductase (methylglyoxal), EC 1.1.1.-
   H+ + Methylglyoxal + NADPH => Acetol cytosol + NADP+  (cytosol)
   Genes: dkgA or dkgB or yeaE or gpr
   Rhea 27986, 27988; KEGG R02528; MetaNetX MNXR95788

3. Glyoxalase III, EC 4.2.1.130
   H2O + Methylglyoxal => H+ + D-Lactate  (cytosol)
   Rhea 27757, 27755; KEGG R09796; MetaNetX MNXR100354

4. D-Lactaldehyde:NAD+ 1-oxidoreductase, EC 1.1.1.79, 1.1.1.78
   H+ + Methylglyoxal + NADH => D-Lactaldehyde + NAD+  (cytosol)
   Genes: gldA
   Rhea 24531, 24529; KEGG R02527; MetaNetX MNXR101008

5. Lacaldehyde reductase (R-propane-1,2-diol forming), EC 1.1.1.77
   H+ + D-Lactaldehyde + NADH <=> (R)-Propane-1,2-diol + NAD+  (cytosol)
   Rhea 23872, 23874; KEGG R03080; MetaNetX MNXR95713

6. L-Lactaldehyde:NADP+ 1-oxidoreductase, EC 1.1.1.283, 1.2.1.49
   H+ + Methylglyoxal + NADPH => L-Lactaldehyde + NADP+  (cytosol)
   Rhea 21750, 21749; KEGG R02260; MetaNetX MNXR101010

7. Lactoylglutathione lyase, EC 4.4.1.5
   Reduced glutathione + Methylglyoxal => (R)-S-Lactoylglutathione  (cytosol)
   Genes: gloA
   Rhea 19071, 19072; KEGG R02530; MetaNetX MNXR100355

8. Hydroxyacylglutathione hydrolase, EC 3.1.2.6
   H2O + (R)-S-Lactoylglutathione => Reduced glutathione + H+ + D-Lactate  (cytosol)
   Genes: gloB
   Rhea 25246, 25247; KEGG R01736; MetaNetX MNXR100353

9. Methylglyoxal synthase, EC 4.2.3.3
   Dihydroxyacetone phosphate => Methylglyoxal + Phosphate  (cytosol)
   Genes: mgsA
   Rhea 17939, 17938; KEGG R01016; MetaNetX MNXR101551